One subsystem of Gut microbiome atlas model msp_0380, a genome-scale metabolic model of Streptococcus salivarius (metagenomic species pangenome msp_0380): 5 reactions.
The model file names no subsystems; reactions are grouped by the subsystem or pathway that their identifiers have in BiGG, VMH, KEGG or MetaCyc, so a group may be only a fragment of its pathway.

1. Selenomethionine methanethiol-lyase (deaminating), EC 4.4.1.11
   H2O + Selenomethionine <-> NH3 + 2-Oxobutyrate + Methaneselenol  (cytosol)

2. Selenocystathionine L-homocysteine-lyase (deaminating), EC 4.4.1.8
   H2O + Selenocystathionine -> NH3 + Pyruvate + Selenohomocysteine  (cytosol)

3. Hydrogen selenide:NADP+ oxidoreductase, EC 1.8.1.-
   3 NADPH + 3 H+ + Selenite -> 3 H2O + 3 NADP + Selenide  (cytosol)

4. ATP:selenide, water phosphotransferase, EC 2.7.9.3
   H2O + ATP + Selenide <-> Phosphate + AMP + 2 H+ + Selenophosphate  (cytosol)

5. selenocysteine synthase, EC 2.9.1.1
   2 H+ + Selenophosphate + L-Seryl-tRNA(Sec) <-> Phosphate + L-Selenocysteinyl-tRNA(Sec)  (cytosol)

Subsystem: Selenocompound metabolism